Organism: Mus musculus
Category: Metabolic
Propagated by homology from PW041583

Summary:
A triglyceride (TG, triacylglycerol, TAG, or triacylglyceride) is an ester derived from glycerol and three fatty acids. Triglycerides are the main constituents of body fat in humans and other animals, as well as vegetable fat. They are also present in the blood to enable the bidirectional transference of adipose fat and blood glucose from the liver, and are a major component of human skin oils. (Wikipedia) De novo biosynthesis of triglycerides is also known as the phosphatidic acid pathway, and it is mainly associated with the liver and adipose tissue. All membrane-localized enzymes are coloured dark green in the image. First, dihydroxyacetone phosphate (or glycerone phosphate) from glycolysis is used by the cytosolic enzyme glycerol-3-phosphate dehydrogenase [NAD(+)] to synthesize sn-glycerol 3-phosphate. Second, the mitochondrial outer membrane enzyme glycerol-3-phosphate acyltransferase esterifies an acyl-group to the sn-1 position of sn-glycerol 3-phosphate to form 1-acyl-sn-glycerol 3-phosphate (lysophosphatidic acid or LPA). The next three steps are localized to the endoplasmic reticulum membrane. The enzyme 1-acyl-sn-glycerol-3-phosphate acyltransferase converts LPA into phosphatidic acid (1,2-diacyl-sn-glycerol 3-phosphate) by esterifying an acyl-group to the sn-2 position of the glycerol backbone. Next, magnesium-dependent phosphatidate phosphatase catalyzes the conversion of phosphatidic acid into diacylglycerol. Last, the enzyme diacylglycerol O-acyltransferase synthesizes triacylglycerol from diacylglycerol and a fatty acyl-CoA.

Reactions among these elements:
1. Dihydroxyacetone phosphate + NADH => Glycerol 3-phosphate + NAD; enzyme: Glycerol-3-phosphate dehydrogenase [NAD(+)], cytoplasmic (Gpd1)
2. Isoeicosanoyl-CoA + Glycerol 3-phosphate => Coenzyme A + LysoPA(i-20:0/0:0); enzyme: Glycerol-3-phosphate acyltransferase (Gpam)
3. LysoPA(i-20:0/0:0) + Isotetracosanoyl-CoA => Coenzyme A + PA(i-20:0/i-24:0); enzyme: 1-Acyl-sn-glycerol-3-phosphate acyltransferase (Agpat2)
4. PA(i-20:0/i-24:0) + Water => DG(i-20:0/i-24:0/0:0) + Phosphate; enzyme: Phosphatidate phosphatase (Lpin1)
5. DG(i-20:0/i-24:0/0:0) + Decanoyl-CoA => TG(i-20:0/i-24:0/10:0) + Coenzyme A; enzyme: Diacylglycerol O-acyltransferase

Proteins:
Glycerol-3-phosphate dehydrogenase [NAD(+)], cytoplasmic (Gpd1, P13707)

Metabolites:
Coenzyme A; Decanoyl-CoA; DG(i-20:0/i-24:0/0:0); Dihydroxyacetone phosphate; Glycerol 3-phosphate; Hydrogen Ion; Isoeicosanoyl-CoA; Isotetracosanoyl-CoA; LysoPA(i-20:0/0:0); NAD; NADH; PA(i-20:0/i-24:0); Phosphate; TG(i-20:0/i-24:0/10:0); Water

Pathway: De Novo Triacylglycerol Biosynthesis TG(i-20:0/i-24:0/10:0) (PW149727)